AGORA2 Bacteroides cellulosilyticus CL02T12C19: Miscellaneous
Organism: Bacteroides cellulosilyticus CL02T12C19
18 reactions and 36 genes.

reaction | equation | compartment | EC | gene rule | PMID
alpha-amino acid:NADP+ oxidoreductase (deaminating) | alpha-Amino acid + H2O + NADP+ <=> 2-Oxocarboxylate + NADPH + Ammonium | cytosol | - | INE78_RS11080 [WP_007217310.1] | -
ADP:alpha-D-aldose-1-phosphate adenylyltransferase | ADP + beta-L-Aldose 1-phosphate <=> ADP-aldose + phosphate | cytosol | - | WP_007217765.1 | -
Amide hydrolase | Amide + H2O <=> R total + Ammonium | cytosol | - | (HMPREF1062_RS10225 or WP_007216944.1 or HMPREF1062_RS10835) or (WP_007217859.1 or WP_007215115.1 or HMPREF1062_RS16835) or HMPREF1062_RS01510 or HMPREF1062_RS21645 | -
cyclic 2,3-diphosphoglycerate synthase | 2,3-bisphosphonato-D-glycerate(5-) + ATP + H+ <=> ADP + Cyclic 2,3-bisphospho-D-glycerate + phosphate | cytosol | - | HMPREF1062_RS22875 or WP_007218740.1 | -
2-Deoxyribonucleoside triphosphate:oxydized-thioredoxin 2-oxidoreductase | 2-Deoxyribonucleoside triphosphate + H2O + Oxidized thioredoxin <=> Ribonucleoside triphosphate + Reduced thioredoxin | cytosol | - | WP_007216213.1 or WP_007218694.1 | -
D-Glyceraldehyde 3-phosphate phosphatase | L-arginine + Glyceraldehyde 3-phosphate <=> H+ + L-N2-(2-Carboxyethyl)arginine + phosphate | cytosol | - | HMPREF1062_RS12980 or WP_007217313.1 | -
Carboxylic Acid Dissociation | CO2 + H2O <=> H+ + Bicarbonate | cytosol | 4.2.1.1 | HMPREF1062_RS24625 or INE78_RS10625 [WP_007219016.1] | -
Peptidylproline Cis-Trans-Isomerase | Peptidylproline-(Omega=0) <=> Peptidylproline-(Omega=180) | cytosol | 5.2.1.8 | INE78_RS23915 [WP_007212958.1] or INE78_RS03100 [WP_007211687.1] or INE78_RS10265 [WP_007210372.1] or INE78_RS15180 [WP_007217913.1] or INE78_RS08600 [WP_007210303.1] or WP_034754661.1 or INE78_RS03105 [WP_007211686.1] | -
Monoamide of a dicarboxylic acid amidohydrolase | H2O + Monoamide of a dicarboxylic acid <=> Dicarboxylate + Ammonium | cytosol | - | HMPREF1062_RS01510 | -
alcohol:NAD+ oxidoreductase | 2-Hydroxymethylnaphthalene + NAD+ <=> 2-Naphthaldehyde + H+ + NADH | cytosol | - | HMPREF1062_RS05700 or HMPREF1062_RS07000 or WP_007216277.1 | -
alcohol:NAD+ oxidoreductase | 1-Hydroxymethylnaphthalene + NAD+ <=> 1-Naphthaldehyde + H+ + NADH | cytosol | - | HMPREF1062_RS05700 or WP_007216277.1 or HMPREF1062_RS07000 | -
primary_alcohol:NAD+ oxidoreductase | Primary alcohol + NAD+ <=> Aldehyde + H+ + NADH | cytosol | - | HMPREF1062_RS05700 or HMPREF1062_RS07000 or WP_007216277.1 | -
Aldehyde:oxygen oxidoreductase | Aldehyde + H2O + O2 => R total + Hydrogen peroxide + H+ | cytosol | - | WP_007215939.1 | -
[Acetyl-CoA carboxylase] phosphate phosphohydrolase | [Acetyl-CoA carboxylase] phosphate + H2O <=> [Acetyl-CoA carboxylase] + H+ + phosphate | cytosol | - | WP_007216077.1 or HMPREF1062_RS24810 or HMPREF1062_RS14985 | -
Peroxidase (Multiple Substrates) | Hydrogen peroxide + methanol => formaldehyde + 2 H2O | cytosol | 1.11.1.21, 1.11.1.6, 1.11.1.7 | (HMPREF1062_RS25665 or INE78_RS03485 [WP_007219164.1]) or INE78_RS16665 [WP_007218357.1] | -
Secondary_alcohol:NAD+ oxidoreductase | Secondary alcohol + NAD+ <=> H+ + Ketone + NADH | cytosol | - | HMPREF1062_RS07000 or WP_007216277.1 or HMPREF1062_RS05700 | -
S-Adenosyl-L-methionine:tRNA-uridine 3-(3-amino-3-carboxypropyl)transferase | tRNA-Uridine + S-Adenosyl-L-methionine <=> 5-Methylthioadenosine + 5 H+ + tRNA 3-(3-amino-3-carboxypropyl)-uridine | cytosol | - | HMPREF1062_RS24365 | -
(S)-Methylmalonate Semialdehyde:Oxygen Oxidoreductase Valine, Leucine And Isoleucine Degradation | Methylmalonate + Hydrogen peroxide + H+ <=> 2-methyl-3-oxopropanoate + H2O + O2 | cytosol | 1.2.3.1 | WP_007215939.1 | -

Genes: INE78_RS11080, WP_007217765.1, WP_007215939.1, HMPREF1062_RS10225, WP_007216944.1, HMPREF1062_RS10835, WP_007217859.1, WP_007215115.1, HMPREF1062_RS16835, HMPREF1062_RS01510, HMPREF1062_RS21645, HMPREF1062_RS22875, WP_007218740.1, WP_007216213.1, WP_007218694.1, HMPREF1062_RS12980, WP_007217313.1, HMPREF1062_RS24625, INE78_RS10625, INE78_RS23915, INE78_RS03100, INE78_RS10265, INE78_RS15180, INE78_RS08600, WP_034754661.1, INE78_RS03105, HMPREF1062_RS05700, HMPREF1062_RS07000, WP_007216277.1, WP_007216077.1, HMPREF1062_RS24810, HMPREF1062_RS14985, HMPREF1062_RS25665, INE78_RS03485, INE78_RS16665, HMPREF1062_RS24365